# Sulfur cycle - Escherichia coli BL21(DE3)
KEGG pathway ebl01320
Organism: Escherichia coli BL21(DE3) (Prokaryotes > Bacteria > Enterobacteria > Escherichia)
Derived from the reference map by orthology, which does not show that the pathway is active here.
Class: Pathway map

[Assimilatory sulfate reduction, sulfate => H2S (module M00176, complete in this genome)]
1. Sulfate => Adenylyl sulfate. ATP + Sulfate <=> Diphosphate + Adenylyl sulfate (R00529, EC 2.7.7.4). Catalysed by sulfate adenylyltransferase subunit 1: cysN (ECD_02601); sulfate adenylyltransferase subunit 2: cysD (ECD_02602).
2. Adenylyl sulfate => 3'-Phosphoadenylyl sulfate. ATP + Adenylyl sulfate <=> ADP + 3'-Phosphoadenylyl sulfate (R00509, EC 2.7.1.25). Catalysed by adenylylsulfate kinase: cysC (ECD_02600).
3. 3'-Phosphoadenylyl sulfate => Sulfite. Thioredoxin + 3'-Phosphoadenylyl sulfate <=> Thioredoxin disulfide + Sulfite + Adenosine 3',5'-bisphosphate (R02021, EC 1.8.4.8). Catalysed by phosphoadenosine phosphosulfate reductase: cysH (ECD_02607).
4. Sulfite => Hydrogen sulfide. Hydrogen sulfide + 3 NADP+ + 3 H2O <=> Sulfite + 3 NADPH + 3 H+ (R00858, EC 1.8.1.2). Catalysed by sulfite reductase (NADPH) flavoprotein alpha-component: cysJ (ECD_02609); sulfite reductase (NADPH) hemoprotein beta-component: cysI (ECD_02608).

[Further reactions]
- Hydrogen sulfide => L-Cysteine. O-Acetyl-L-serine + Hydrogen sulfide <=> L-Cysteine + Acetate (R00897, EC 2.5.1.47). Catalysed by cysteine synthase: cysK (ECD_02314).

[Modules complete in this genome]
- Cysteine biosynthesis, serine => cysteine (M00021)
- Assimilatory sulfate reduction, sulfate => H2S (M00176)
